# Cardiolipin Biosynthesis CL(8:0/15:0/i-16:0/i-21:0) (SMP0311031)

Organism: Mus musculus
Category: Metabolite Pathway / Metabolic

## Summary
Cardiolipin (CL) is an important component of the inner mitochondrial membrane where it constitutes about 20% of the total lipid composition. It is essential for the optimal function of numerous enzymes that are involved in mitochondrial energy metabolism (Wikipedia). Cardiolipin biosynthesis occurs mainly in the mitochondria, but there also exists an alternative synthesis route for CDP-diacylglycerol that takes place in the endoplasmic reticulum. This second route may supplement this pathway. All membrane-localized enzymes are coloured dark green in the image. First, dihydroxyacetone phosphate (or glycerone phosphate) from glycolysis is used by the cytosolic enzyme glycerol-3-phosphate dehydrogenase [NAD(+)] to synthesize sn-glycerol 3-phosphate. Second, the mitochondrial outer membrane enzyme glycerol-3-phosphate acyltransferase esterifies an acyl-group to the sn-1 position of sn-glycerol 3-phosphate to form 1-acyl-sn-glycerol 3-phosphate (lysophosphatidic acid or LPA). Third, the enzyme 1-acyl-sn-glycerol-3-phosphate acyltransferase converts LPA into phosphatidic acid (PA or 1,2-diacyl-sn-glycerol 3-phosphate) by esterifying an acyl-group to the sn-2 position of the glycerol backbone. PA is then transferred to the inner mitochondrial membrane to continue cardiolipin synthesis. Fourth, magnesium-dependent phosphatidate cytidylyltransferase catalyzes the conversion of PA into CDP-diacylglycerol. Fifth, CDP-diacylglycerol--glycerol-3-phosphate 3-phosphatidyltransferase synthesizes phosphatidylglycerophosphate (PGP). Sixth, phosphatidylglycerophosphatase and protein-tyrosine phosphatase dephosphorylates PGP to form phosphatidylglycerol (PG). Last, cardiolipin synthase catalyzes the synthesis of cardiolipin by transferring a phosphatidyl group from a second CDP-diacylglycerol to PG. It requires a divalent metal cation cofactor.

## References
PMID 3027100, PMID 3755721, PMID 3015943, PMID 1721057, PMID 16682971, PMID 16141072